Lysine degradation in Bacillus sp. FJAT-44742
Subsystem of 2014005.0 (lanl/friendlyNets), a genome-scale metabolic model of Bacillus sp. FJAT-44742. It holds 6 reactions and 9 genes.
The model file names no subsystems; reactions are grouped by the subsystem or pathway that their identifiers have in BiGG, VMH, KEGG or MetaCyc, so a group may be only a fragment of its pathway.

1. glutarate-semialdehyde:NAD+ oxidoreductase (rxn01729_c0), EC 1.2.1.20
   5-Oxopentanoate + H2O + NAD → Glutarate + NADH + 2 H+  (cytosol)
   Genes: WP_100399284.1

2. L-lysine,NADPH:oxygen oxidoreductase (6-hydroxylating) (rxn00311_c0), EC 1.14.13.59
   L-Lysine + NADPH + O2 → N6-Hydroxy-L-lysine + H2O + NADP  (cytosol)
   Genes: WP_100400986.1 or WP_232725385.1

3. Acetyl-CoA:N6-hydroxy-L-lysine 6-acetyltransferase (rxn02266_c0), EC 2.3.1.102
   Acetyl-CoA + N6-Hydroxy-L-lysine → N6-Acetyl-N6-hydroxylysine + CoA  (cytosol)
   Genes: WP_100400985.1

4. L-Lysine 2,3-aminomutase (rxn00321_c0), EC 5.4.3.2
   L-Lysine ⇌ L-beta-Lysine  (cytosol)
   Genes: WP_100398650.1 or WP_100399694.1

5. Butanoyl-CoA:acetoacetate CoA-transferase (rxn00994_c0), EC 2.8.3.9
   Acetoacetate + Butyryl-CoA ⇌ Butyrate + Acetoacetyl-CoA  (cytosol)
   Genes: WP_100397975.1 or WP_100400808.1 or WP_100398653.1

6. 6-Amino-2-oxohexanoate cyclation (rxn02916_c0)
   2-Oxo-6-aminocaproate → delta1-Piperideine-2-carboxylate + H2O + H+  (cytosol)

Genes: WP_100399284.1, WP_100400986.1, WP_232725385.1, WP_100398650.1, WP_100399694.1, WP_100397975.1, WP_100400808.1, WP_100398653.1, WP_100400985.1